Path2Models BMID000000142747: Benzoate degradation
Organism: Leptospira interrogans serogroup Icterohaemorrhagiae serovar Lai (strain IPAV)
3 reactions and 6 genes.
The model assigns no subsystems; reactions are grouped by the KEGG pathway of their KEGG reaction, so a group may be only a fragment of its pathway. Arrows are two-way because the pipeline did not curate directions.

- H2O + crotonoyl-CoA(4-) ⇌ (S)-3-hydroxybutanoyl-CoA(4-) in the intracellular. (S)-3-Hydroxybutanoyl-CoA hydro-lyase (EC 4.2.1.-, 4.2.1.116, 4.2.1.17, 4.2.1.55), encoded by LIF_A0836 or LIF_A0972.
- CoA + acetoacetyl-CoA(4-) ⇌ 2 acetyl-CoA(4-) in the intracellular. Acetyl-CoA:acetyl-CoA C-acetyltransferase (EC 2.3.1.16, 2.3.1.9), encoded by LIF_A0390 or LIF_A2529 or LIF_A3297.
- H(+) + NADH(2-) + benzene + dioxygen ⇌ cis-1,2-dihydrobenzene-1,2-diol + NAD(+) in the intracellular. benzene,NADH:oxygene 1,2-oxidoreductase (EC 1.14.12.3), encoded by LIF_A2866.

Genes: LIF_A0836, LIF_A0972, LIF_A0390, LIF_A2529, LIF_A3297, LIF_A2866